Tyrosine metabolism in Yersinia kristensenii
Subsystem of 28152.31 (emmamglass/ProbioticsAndWomensHealth), a genome-scale metabolic model of Yersinia kristensenii. It holds 3 reactions and 9 genes.
The model file names no subsystems; reactions are grouped by the subsystem or pathway that their identifiers have in BiGG, VMH, KEGG or MetaCyc, so a group may be only a fragment of its pathway.
Identifiers like yfr:AW19_631 are KEGG genes, often of other species, which seem to stand in for this genome's matching genes.

reaction | equation | compartment | EC | gene rule | PMID
3,4-Dihydroxyphenylglycolaldehyde Reductase | 3,4-Dihydroxymandelaldehyde + NADH + H+ ⇌ 3,4-Dihydroxyphenylethyleneglycol + NAD | cytosol | 1.1.1.1 | yfr:AW19_631 or reh:H16_B1699 or bxe:Bxe_C1266 or rpa:RPA2018 or snz:DC008_01095 or yfr:AW19_1111 | -
3,4-Dihydroxy-L-Phenylalanine:Oxygen 4,5-Oxidoreductase (Recyclizing) | L-Dopa + O2 → 4-(L-Alanin-3-yl)-2-hydroxy-cis,cis-muconate 6-semialdehyde + H+ | cytosol | 1.13.11.-, 1.13.11.29 | mtv:RVBD_0781 or yfr:AW19_2670 | -
3-Fumarylpyruvate Fumarylhydrolase | 3-Fumarylpyruvate + H2O → Pyruvate + H+ + Fumarate | cytosol | 3.7.1.-, 3.7.1.20, 3.7.1.5 | gao:A2G06_03065 | -

Genes: yfr:AW19_631, reh:H16_B1699, bxe:Bxe_C1266, rpa:RPA2018, snz:DC008_01095, yfr:AW19_1111, mtv:RVBD_0781, yfr:AW19_2670, gao:A2G06_03065